AGORA2 Bacillus atrophaeus BACI051 N: Fatty acid oxidation
Organism: Bacillus atrophaeus BACI051 N
15 reactions and 26 genes.

- Acetyl-CoA + Butanoyl-CoA <=> 3-Oxohexanoyl-CoA + CoA in the cytosol. acetyl-CoA C-acyltransferase (butanoyl-CoA) (r) (EC 2.3.1.16), encoded by BAC51N_RS10775 or BAC51N_RS07620 or (WP_003325490.1 or BAC51N_RS07620 or AAHT65_RS02290). MetaNetX MNXR343.
- Acetyl-CoA + Hexanoyl-CoA (n-C6:0CoA) <=> 3-Oxooctanoyl-CoA + CoA in the cytosol. acetyl-CoA C-acyltransferase (hexanoyl-CoA) (r) (EC 2.3.1.16), encoded by BAC51N_RS10775 or BAC51N_RS07620. MetaNetX MNXR344.
- Acetyl-CoA + Octanoyl-CoA (n-C8:0CoA) <=> 3-Oxodecanoyl-CoA + CoA in the cytosol. acetyl-CoA C-acyltransferase (octanoyl-CoA) (r) (EC 2.3.1.16), encoded by BAC51N_RS10775 or BAC51N_RS07620. MetaNetX MNXR345.
- Acetyl-CoA + Decanoyl-CoA (n-C10:0CoA) <=> 3-Oxododecanoyl-CoA + CoA in the cytosol. acetyl-CoA C-acyltransferase (decanoyl-CoA) (r) (EC 2.3.1.16), encoded by BAC51N_RS10775 or BAC51N_RS07620. MetaNetX MNXR346.
- Acetyl-CoA + Dodecanoyl-CoA (n-C12:0CoA) <=> 3-Oxotetradecanoyl-CoA + CoA in the cytosol. acetyl-CoA C-acyltransferase (dodecanoyl-CoA) (r) (EC 2.3.1.16), encoded by BAC51N_RS10775 or BAC51N_RS07620. MetaNetX MNXR347.
- Acetyl-CoA + Tetradecanoyl-CoA (n-C14:0CoA) <=> 3-oxopalmitoyl-CoA(4-) + CoA in the cytosol. acetyl-CoA C-acyltransferase (tetradecanoyl-CoA) (r) (EC 2.3.1.16), encoded by BAC51N_RS10775 or BAC51N_RS07620. MetaNetX MNXR348.
- H2O + O-Acylcarnitine <=> R total + L-Carnitine + H+ in the cytosol. O-Acylcarnitine acylhydrolase, encoded by BAC51N_RS06495.
- Acetyl-CoA + ATP + Bicarbonate => ADP + H+ + Malonyl-CoA + phosphate in the cytosol. Acetyl Coenzyme A Carboxylase (EC 6.4.1.2), encoded by WP_034718312.1. Rhea 11311; KEGG R00742; MetaNetX MNXR95219.
- acyl carrier protein + Malonyl-CoA <=> CoA + Malonyl-[acyl-carrier protein] in the cytosol. Malonyl Coenzyme A-Acp Transacylase (EC 2.3.1.85), encoded by BAC51N_RS02055 or BAC51N_RS15295 or WP_003328979.1 or WP_003328849.1 or BAC51N_RS02065 or WP_003325992.1 or BAC51N_RS02060 or BAC51N_RS01455. MetaNetX MNXR35619.
- Malonate + Acetyl-ACP <=> Acetate + Malonyl-[acyl-carrier protein] in the cytosol. acetyl-[acyl-carrier-protein]: malonateS-[acyl-carrier-protein]transferase, encoded by AAHT65_RS00500.
- acyl carrier protein + Acetyl-CoA <=> Acetyl-ACP + CoA in the cytosol. Acetyl Coenzyme A Acp Transacylase (EC 2.3.1.38), encoded by (BAC51N_RS17755 or BAC51N_RS02625) and (BAC51N_RS10315 or BAC51N_RS02630). MetaNetX MNXR35617.
- (S)-3-Hydroxyacyl-CoA + NAD+ <=> 3-Oxoacyl-CoA + H+ + NADH in the cytosol. (3S)-3-Hydroxyacyl-CoA:NAD+ oxidoreductase, encoded by BAC51N_RS07615 or WP_003327006.1.
- 3-Hydroxybutanoyl-CoA + NADP+ <=> Acetoacetyl-CoA + 2 H+ + NADPH in the cytosol. (S)-3-Hydroxybutanoyl-CoA:NADP+ oxidoreductase, encoded by BAC51N_RS10780 or WP_003325491.1.
- H2O + (9S,10S)-10-Hydroxy-9-(phosphonooxy)octadecanoate <=> (9S,10S)-9,10-Dihydroxyoctadecanoate + H+ + phosphate in the cytosol. (9S,10S)-10-hydroxy-9-(phosphonooxy)octadecanoate phosphohydrolase, encoded by WP_003325733.1.
- O2 + Palmitoyl-CoA (n-C16:0CoA) + All-trans-Retinol => Retinyl Palmitate + CoA + H2O in the cytosol. Palmitoyl-CoA:retinol O-acyltransferase, encoded by BAC51N_RS12870 or pta.